A KEGG organism pathway
Organism: Corylus avellana (European hazelnut) (Eukaryotes > Plants > Eudicots > Birch family) (part 4 of 12)
The steps and any description are KEGG's general ones. This genome's genes are matched to them by orthology.

Reaction sequence 30
4. 3-Dehydroshikimate <=> Shikimate. Shikimate + NADP+ <=> 3-Dehydroshikimate + NADPH + H+ (R02413, EC 1.1.1.25). Catalysed by 3-dehydroquinate dehydratase / shikimate dehydrogenase: 132170783, 132170873, 132171076, 132171264, 132171367, 132171721, 132182933.
5. Shikimate <=> Shikimate 3-phosphate. ATP + Shikimate <=> ADP + Shikimate 3-phosphate (R02412, EC 2.7.1.71). Catalysed by shikimate kinase: SK1 (132165522), 132184593.
6. Shikimate 3-phosphate <=> 5-O-(1-Carboxyvinyl)-3-phosphoshikimate. Phosphoenolpyruvate + Shikimate 3-phosphate <=> Orthophosphate + 5-O-(1-Carboxyvinyl)-3-phosphoshikimate (R03460, EC 2.5.1.19). Catalysed by 3-phosphoshikimate 1-carboxyvinyltransferase: 132187198.
7. 5-O-(1-Carboxyvinyl)-3-phosphoshikimate <=> Chorismate. 5-O-(1-Carboxyvinyl)-3-phosphoshikimate <=> Chorismate + Orthophosphate (R01714, EC 4.2.3.5). Catalysed by chorismate synthase: EMB1144 (132188389).

Reaction sequence 31 (genes listed for only part of it)
1. Campesterol <=> 22alpha-Hydroxy-campesterol. Campesterol + Oxygen + [Reduced NADPH---hemoprotein reductase] <=> 22alpha-Hydroxy-campesterol + [Oxidized NADPH---hemoprotein reductase] + H2O (R07445, EC 1.14.14.178). Catalysed by steroid 22S-hydroxylase: DWF4 (132188356); steroid 22S-hydroxylase: 132180925, CYP724A1 (132183139).
2. 22alpha-Hydroxy-campesterol <=> (22S)-22-Hydroxycampest-4-en-3-one. 22alpha-Hydroxy-campesterol + [Reduced NADPH---hemoprotein reductase] + Oxygen <=> (22S)-22-Hydroxycampest-4-en-3-one + [Oxidized NADPH---hemoprotein reductase] + 2 H2O (R07446, EC 1.14.19.79). Catalysed by 3beta,22alpha-dihydroxysteroid 3-dehydrogenase: CPD (132188504).
3. (22S)-22-Hydroxycampest-4-en-3-one <=> 22alpha-Hydroxy-5alpha-campestan-3-one. (22S)-22-Hydroxycampest-4-en-3-one + NADPH + H+ <=> 22alpha-Hydroxy-5alpha-campestan-3-one + NADP+ (R07447, EC 1.3.1.22). Catalysed by steroid 5-alpha-reductase: DET2 (132161708).
4. 22alpha-Hydroxy-5alpha-campestan-3-one <=> 3-Dehydro-6-deoxoteasterone. 22alpha-Hydroxy-5alpha-campestan-3-one + [Reduced NADPH---hemoprotein reductase] + Oxygen <=> 3-Dehydro-6-deoxoteasterone + [Oxidized NADPH---hemoprotein reductase] + H2O (R07791, EC 1.14.14.147). Catalysed by 3-epi-6-deoxocathasterone 23-monooxygenase: ROT3 (132172984); 3-epi-6-deoxocathasterone 23-monooxygenase: CYP90D1 (132186074).
5. 3-Dehydro-6-deoxoteasterone <=> 6-Deoxotyphasterol. Reaction R07473. No gene is listed for this step.
6. 6-Deoxotyphasterol <=> 6-Deoxocastasterone. 6-Deoxotyphasterol + NADPH + H+ + Oxygen <=> 6-Deoxocastasterone + NADP+ + H2O (R07474, EC 1.14.-.-). Catalysed by typhasterol/6-deoxotyphasterol 2alpha-hydroxylase: 132188584.
7. 6-Deoxocastasterone <=> 6alpha-Hydroxycastasterone. 6-Deoxocastasterone + Oxygen + [Reduced NADPH---hemoprotein reductase] <=> 6alpha-Hydroxycastasterone + H2O + [Oxidized NADPH---hemoprotein reductase] (R07450, EC 1.14.14.179). Catalysed by brassinosteroid 6-oxygenase: 132179667, BR6OX2 (132181229).
8. 6alpha-Hydroxycastasterone <=> Castasterone. 6alpha-Hydroxycastasterone + Oxygen + [Reduced NADPH---hemoprotein reductase] <=> Castasterone + 2 H2O + [Oxidized NADPH---hemoprotein reductase] (R07451, EC 1.14.14.179). Catalysed by brassinosteroid 6-oxygenase: 132179667, BR6OX2.

Reaction sequence 32
1. Acetyl-CoA <=> Acetoacetyl-CoA. Reaction R00238 (AACT1, 132180894, 132166472, PKT4), as in step 28 of reaction sequence 2.
2. Acetoacetyl-CoA + Acetyl-CoA <=> (S)-3-Hydroxy-3-methylglutaryl-CoA. (S)-3-Hydroxy-3-methylglutaryl-CoA + CoA <=> Acetyl-CoA + H2O + Acetoacetyl-CoA (R01978, EC 2.3.3.10). Catalysed by hydroxymethylglutaryl-CoA synthase: HMGS (132175163), 132182608.
3. (S)-3-Hydroxy-3-methylglutaryl-CoA <=> (R)-Mevalonate. (R)-Mevalonate + CoA + 2 NADP+ <=> (S)-3-Hydroxy-3-methylglutaryl-CoA + 2 NADPH + 2 H+ (R02082, EC 1.1.1.34). Catalysed by hydroxymethylglutaryl-CoA reductase (NADPH): 132166922, 132172388, HMG1 (132189614).
4. (R)-Mevalonate <=> (R)-5-Phosphomevalonate. ATP + (R)-Mevalonate <=> ADP + (R)-5-Phosphomevalonate (R02245, EC 2.7.1.36). Catalysed by mevalonate kinase: MK (132170605).
5. (R)-5-Phosphomevalonate <=> (R)-5-Diphosphomevalonate. ATP + (R)-5-Phosphomevalonate <=> ADP + (R)-5-Diphosphomevalonate (R03245, EC 2.7.4.2). Catalysed by phosphomevalonate kinase: 132173567.
6. (R)-5-Diphosphomevalonate <=> Isopentenyl diphosphate. ATP + (R)-5-Diphosphomevalonate <=> ADP + Orthophosphate + Isopentenyl diphosphate + CO2 (R01121, EC 4.1.1.33). Catalysed by diphosphomevalonate decarboxylase: 132163851, 132167176, 132192151.
7. Isopentenyl diphosphate <=> Dimethylallyl diphosphate. Reaction R01123 (132170398, 132171178), as in step 8 of reaction sequence 22.

Reaction sequence 33
1. Chorismate <=> Anthranilate. Chorismate + Ammonia <=> Anthranilate + Pyruvate + H2O (R00985, EC 4.1.3.27). Catalysed by anthranilate synthase component I: 132164224, ASA1 (132186769); anthranilate synthase component II: 132177774. Alternatively: Chorismate + L-Glutamine <=> Anthranilate + Pyruvate + L-Glutamate (R00986, EC 4.1.3.27). Catalysed by anthranilate synthase component I: 132164224, ASA1; anthranilate synthase component II: 132177774.
2. Anthranilate <=> N-(5-Phospho-D-ribosyl)anthranilate. N-(5-Phospho-D-ribosyl)anthranilate + Diphosphate <=> Anthranilate + 5-Phospho-alpha-D-ribose 1-diphosphate (R01073, EC 2.4.2.18). Catalysed by anthranilate phosphoribosyltransferase: TRP1 (132174800).
3. N-(5-Phospho-D-ribosyl)anthranilate <=> 1-(2-Carboxyphenylamino)-1-deoxy-D-ribulose 5-phosphate (R03509, EC 5.3.1.24). Catalysed by phosphoribosylanthranilate isomerase: 132186917.
4. 1-(2-Carboxyphenylamino)-1-deoxy-D-ribulose 5-phosphate <=> Indoleglycerol phosphate. 1-(2-Carboxyphenylamino)-1-deoxy-D-ribulose 5-phosphate <=> Indoleglycerol phosphate + CO2 + H2O (R03508, EC 4.1.1.48). Catalysed by indole-3-glycerol phosphate synthase: 132180744.
5. Indoleglycerol phosphate <=> L-Tryptophan. L-Serine + Indoleglycerol phosphate <=> L-Tryptophan + D-Glyceraldehyde 3-phosphate + H2O (R02722, EC 4.2.1.20). Catalysed by tryptophan synthase alpha chain: TSA1 (132165736); tryptophan synthase beta chain: 132168657, 132175523, 132182902; tryptophan synthase beta chain: TSBTYPE2 (132180962).

Reaction sequence 34
1. L-Glutamate <=> N-Acetyl-L-glutamate. Acetyl-CoA + L-Glutamate <=> CoA + N-Acetyl-L-glutamate (R00259, EC 2.3.1.1). Catalysed by glutamate N-acetyltransferase / amino-acid N-acetyltransferase: 132162128; amino-acid N-acetyltransferase: 132186350.
2. N-Acetyl-L-glutamate <=> N-Acetyl-L-glutamate 5-phosphate. ATP + N-Acetyl-L-glutamate <=> ADP + N-Acetyl-L-glutamate 5-phosphate (R02649, EC 2.7.2.8). Catalysed by acetylglutamate kinase: 132162161, 132190552.
3. N-Acetyl-L-glutamate 5-phosphate <=> N-Acetyl-L-glutamate 5-semialdehyde. N-Acetyl-L-glutamate 5-semialdehyde + Orthophosphate + NADP+ <=> N-Acetyl-L-glutamate 5-phosphate + NADPH + H+ (R03443, EC 1.2.1.38). Catalysed by N-acetyl-gamma-glutamyl-phosphate reductase: 132161890.
4. N-Acetyl-L-glutamate 5-semialdehyde <=> N-Acetylornithine. N-Acetylornithine + 2-Oxoglutarate <=> N-Acetyl-L-glutamate 5-semialdehyde + L-Glutamate (R02283, EC 2.6.1.11). Catalysed by acetylornithine aminotransferase: 132175373, 132175469.
5. N-Acetylornithine <=> L-Ornithine. N-Acetylornithine + H2O <=> Acetate + L-Ornithine (R00669, EC 3.5.1.14, 3.5.1.16). Catalysed by acetylornithine deacetylase: 132174909; aminoacylase: 132168997, 132185770, 132188072. Alternatively: N-Acetylornithine + L-Glutamate <=> L-Ornithine + N-Acetyl-L-glutamate (R02282, EC 2.3.1.35). Catalysed by glutamate N-acetyltransferase / amino-acid N-acetyltransferase: 132162128.

Reaction sequence 35
1. Uracil <=> 5,6-Dihydrouracil. 5,6-Dihydrouracil + NADP+ <=> Uracil + NADPH + H+ (R00978, EC 1.3.1.2). Catalysed by dihydropyrimidine dehydrogenase (NADP+): PYD1 (132184124).
2. 5,6-Dihydrouracil <=> 3-Ureidopropionate. 5,6-Dihydrouracil + H2O <=> 3-Ureidopropionate (R02269, EC 3.5.2.2). Catalysed by dihydropyrimidinase: PYD2 (132163323).
3. 3-Ureidopropionate <=> beta-Alanine. 3-Ureidopropionate + H2O <=> beta-Alanine + CO2 + Ammonia (R00905, EC 3.5.1.6). Catalysed by beta-ureidopropionase: 132177846, 132178676.
4. New starting compound: Thymine <=> (R)-5,6-Dihydrothymine. (R)-5,6-Dihydrothymine + NADP+ <=> Thymine + NADPH + H+ (R01415, EC 1.3.1.2). Catalysed by dihydropyrimidine dehydrogenase (NADP+): PYD1.
5. (R)-5,6-Dihydrothymine <=> (R)-3-Ureidoisobutyrate. (R)-5,6-Dihydrothymine + H2O <=> (R)-3-Ureidoisobutyrate (R03055, EC 3.5.2.2). Catalysed by dihydropyrimidinase: PYD2.
6. (R)-3-Ureidoisobutyrate <=> (R)-3-Amino-2-methylpropanoate. (R)-3-Ureidoisobutyrate + H2O <=> (R)-3-Amino-2-methylpropanoate + CO2 + Ammonia (R04666, EC 3.5.1.6). Catalysed by beta-ureidopropionase: 132177846, 132178676.

Reaction sequence 36
1. Acetyl-CoA + Oxaloacetate <=> Citrate. Reaction R00351 (ATCS, CSY3, 132181406), as in step 1 of reaction sequence 25.
2. Citrate <=> cis-Aconitate. Reaction R01325 (132170981, 132173875, 132173883, 132180412), as in step 2 of reaction sequence 25.
3. cis-Aconitate <=> Isocitrate. Reaction R01900 (132170981, 132173875, 132173883, 132180412), as in step 2 of reaction sequence 25.
4. Isocitrate <=> Glyoxylate. Isocitrate <=> Succinate + Glyoxylate (R00479, EC 4.1.3.1). Catalysed by isocitrate/methylisocitrate lyase: ICL (132180385).
5. Acetyl-CoA + Glyoxylate <=> (S)-Malate. (S)-Malate + CoA <=> Acetyl-CoA + H2O + Glyoxylate (R00472, EC 2.3.3.9). Catalysed by malate synthase: MLS (132176672).
6. (S)-Malate <=> Oxaloacetate. (S)-Malate + NAD+ <=> Oxaloacetate + NADH + H+ (R00342, EC 1.1.1.37). Catalysed by malate dehydrogenase: 132177094, 132184707, 132187764; malate dehydrogenase: 132170769, MMDH1 (132175157), MDH (132175571).

Reaction sequence 37
1. Phosphoenolpyruvate <=> Oxaloacetate. Orthophosphate + Oxaloacetate <=> H2O + Phosphoenolpyruvate + CO2 (R00345, EC 4.1.1.31). Catalysed by phosphoenolpyruvate carboxylase: 132175815, PPC4 (132177372), 132180458.
2. Oxaloacetate <=> L-Aspartate. L-Aspartate + 2-Oxoglutarate <=> Oxaloacetate + L-Glutamate (R00355, EC 2.6.1.1). Catalysed by aspartate aminotransferase, chloroplastic: ASP5 (132190133); aspartate aminotransferase, cytoplasmic: ASP3 (132190101); aspartate aminotransferase, mitochondrial: 132161598, ASP1 (132180990), 132192364.
3. L-Aspartate <=> Oxaloacetate. Reaction R00355 (ASP5, ASP3, 132161598, ASP1, 132192364), as in step 2 of reaction sequence 37.
4. Oxaloacetate <=> (S)-Malate. Reaction R00342 (132177094, 132184707, 132187764, 132170769, MMDH1, MDH), as in step 6 of reaction sequence 36.
5. (S)-Malate <=> Pyruvate. (S)-Malate + NAD+ <=> Pyruvate + CO2 + NADH + H+ (R00214, EC 1.1.1.39). Catalysed by malate dehydrogenase (decarboxylating): NAD-ME1 (132176656), 132186269.
6. Pyruvate <=> L-Alanine. L-Alanine + 2-Oxoglutarate <=> Pyruvate + L-Glutamate (R00258, EC 2.6.1.2). Catalysed by alanine transaminase: ALAAT2 (132187722); glutamate--glyoxylate aminotransferase: AOAT2.
7. L-Alanine <=> Pyruvate. Reaction R00258 (ALAAT2, AOAT2), as in step 6 of reaction sequence 37.
8. Pyruvate <=> Phosphoenolpyruvate. ATP + Pyruvate + Orthophosphate <=> AMP + Phosphoenolpyruvate + Diphosphate (R00206, EC 2.7.9.1). Catalysed by pyruvate, orthophosphate dikinase: PPDK (132179330).

Reaction sequence 38
1. UDP <=> dUDP. Reaction R02018 (RNR1, 132184063, RNR2A, TSO2, 132190994), as in step 7 of reaction sequence 24.
2. dUDP <=> dUTP. Reaction R02331 (NDPK1, 132167756, 132170483, 132172769, 132173507, 132176540), as in step 8 of reaction sequence 24.
3. dUTP <=> dUMP. dUTP + H2O <=> dUMP + Diphosphate (R02100, EC 3.6.1.23). Catalysed by dUTP diphosphatase: DUT1 (132184126).
4. dUMP <=> dTMP. dUMP + 5,10-Methylenetetrahydrofolate <=> Dihydrofolate + dTMP (R02101, EC 2.1.1.45). Catalysed by dihydrofolate reductase / thymidylate synthase: 132189920, 132191371.
5. dTMP <=> dTDP. ATP + dTMP <=> ADP + dTDP (R02094, EC 2.7.4.9). Catalysed by dTMP kinase: 132189717.
6. dTDP <=> dTTP. ATP + dTDP <=> ADP + dTTP (R02093, EC 2.7.4.6). Catalysed by nucleoside-diphosphate kinase: NDPK1, 132167756, 132170483, 132172769, 132173507, 132176540.

Reaction sequence 39 (genes listed for only part of it)
1. Glycine + NAD+ <=> ADP-5-ethyl-4-methylthiazole-2-carboxylate. NAD+ + Glycine + [Protein]-L-cysteine <=> ADP-5-ethyl-4-methylthiazole-2-carboxylate + Nicotinamide + [Protein]-dehydroalanine + 3 H2O (R10685, EC 2.4.2.60). Catalysed by cysteine-dependent adenosine diphosphate thiazole synthase: 132170520, THI1 (132173535), 132176015.
2. ADP-5-ethyl-4-methylthiazole-2-carboxylate <=> 2-(2-Carboxy-4-methylthiazol-5-yl)ethyl phosphate. Reaction R10711. No gene is listed for this step.
3. New starting compound: Aminoimidazole ribotide <=> 4-Amino-2-methyl-5-(phosphooxymethyl)pyrimidine. Aminoimidazole ribotide + S-Adenosyl-L-methionine <=> 4-Amino-2-methyl-5-(phosphooxymethyl)pyrimidine + 5'-Deoxyadenosine + L-Methionine + Formate + CO (R03472, EC 4.1.99.17). Catalysed by phosphomethylpyrimidine synthase: THIC (132163981).
4. 4-Amino-2-methyl-5-(phosphooxymethyl)pyrimidine <=> 4-Amino-5-hydroxymethyl-2-methylpyrimidine diphosphate. ATP + 4-Amino-2-methyl-5-(phosphooxymethyl)pyrimidine <=> ADP + 4-Amino-5-hydroxymethyl-2-methylpyrimidine diphosphate (R04509, EC 2.7.4.7). Catalysed by hydroxymethylpyrimidine kinase / phosphomethylpyrimidine kinase / thiamine-phosphate diphosphorylase: TH1 (132190843).
5. 4-Amino-5-hydroxymethyl-2-methylpyrimidine diphosphate + 2-(2-Carboxy-4-methylthiazol-5-yl)ethyl phosphate <=> Thiamin monophosphate. 4-Amino-5-hydroxymethyl-2-methylpyrimidine diphosphate + 2-(2-Carboxy-4-methylthiazol-5-yl)ethyl phosphate <=> Thiamin monophosphate + Diphosphate + CO2 (R10712, EC 2.5.1.3). Catalysed by hydroxymethylpyrimidine kinase / phosphomethylpyrimidine kinase / thiamine-phosphate diphosphorylase: TH1.
6. Thiamin monophosphate <=> Thiamine. Thiamin monophosphate + H2O <=> Thiamine + Orthophosphate (R02135, EC 3.1.3.100). Catalysed by ribosome biogenesis GTPase / thiamine phosphate phosphatase: 132177462; thiamine phosphate phosphatase / amino-HMP aminohydrolase: 132166120, 132170513.
7. Thiamine <=> Thiamin diphosphate. ATP + Thiamine <=> AMP + Thiamin diphosphate (R00619, EC 2.7.6.2). Catalysed by thiamine pyrophosphokinase: TPK1 (132171393).

Reaction sequence 40
1. IMP <=> Xanthosine 5'-phosphate. IMP + NAD+ + H2O <=> Xanthosine 5'-phosphate + NADH + H+ (R01130, EC 1.1.1.205). Catalysed by IMP dehydrogenase: 132175868.
2. Xanthosine 5'-phosphate <=> GMP. ATP + Xanthosine 5'-phosphate + Ammonia <=> AMP + Diphosphate + GMP (R01230, EC 6.3.5.2). Catalysed by GMP synthase (glutamine-hydrolysing): 132174329, 132176629. Alternatively: ATP + Xanthosine 5'-phosphate + L-Glutamine + H2O <=> AMP + Diphosphate + GMP + L-Glutamate (R01231, EC 6.3.5.2). Catalysed by GMP synthase (glutamine-hydrolysing): 132174329, 132176629.
3. GMP <=> GDP. ATP + GMP <=> ADP + GDP (R00332, EC 2.7.4.8). Catalysed by guanylate kinase: 132168197, AGK2 (132191566), 132191685.
4. GDP <=> GTP. ATP + GDP <=> ADP + GTP (R00330, EC 2.7.4.6). Catalysed by nucleoside-diphosphate kinase: NDPK1, 132167756, 132170483, 132172769, 132173507, 132176540.

Reaction sequence 41
1. UMP <=> UDP. ATP + UMP <=> ADP + UDP (R00158, EC 2.7.4.14, 2.7.4.22). Catalysed by uridylate kinase: 132165637; UMP-CMP kinase: 132168020, 132181178.
2. UDP <=> UTP. ATP + UDP <=> ADP + UTP (R00156, EC 2.7.4.6). Catalysed by nucleoside-diphosphate kinase: NDPK1, 132167756, 132170483, 132172769, 132173507, 132176540.
3. UTP <=> CTP. ATP + UTP + Ammonia <=> ADP + Orthophosphate + CTP (R00571, EC 6.3.4.2). Catalysed by CTP synthase: 132168782, 132170655, 132179914, EMB2742 (132183711). Alternatively: ATP + UTP + L-Glutamine + H2O <=> ADP + Orthophosphate + CTP + L-Glutamate (R00573, EC 6.3.4.2). Catalysed by CTP synthase: 132168782, 132170655, 132179914, EMB2742.
4. CTP <=> CDP. ATP + CDP <=> ADP + CTP (R00570, EC 2.7.4.6). Catalysed by nucleoside-diphosphate kinase: NDPK1, 132167756, 132170483, 132172769, 132173507, 132176540.

Reaction sequence 42
1. L-Phenylalanine <=> trans-Cinnamate. Reaction R00697 (132164899, 132165223, 132166394, 132166395, 132166396, 132166427, 132166707, 132166803, 132186144, 132186162, 132186175, 132187588, PAL1), as in step 1 of reaction sequence 7.
2. trans-Cinnamate <=> 4-Coumarate. Reaction R02253 (132163882, 132184522, 132185446, C4H), as in step 2 of reaction sequence 7.
3. 4-Coumarate <=> p-Coumaroyl-CoA. Reaction R01616 (132161734, 132162368, 132163554, 132164115, 132173726, 132174901, ACOS5, 132179872, 132182480, 132183285, 132187375, 132190399, 132192141), as in step 4 of reaction sequence 7.
4. p-Coumaroyl-CoA <=> Naringenin chalcone. p-Coumaroyl-CoA + 3 Malonyl-CoA <=> Naringenin chalcone + 4 CoA + 3 CO2 (R01613, EC 2.3.1.74). Catalysed by chalcone synthase: 132177445, 132180332, 132182838, 132189030, 132189034, 132189059.
5. Naringenin chalcone <=> Naringenin. Naringenin <=> Naringenin chalcone (R02446, EC 5.5.1.6). Catalysed by chalcone isomerase: CHIL (132186497), 132187076, 132187380, 132188627.

Reaction sequence 43
1. L-Tyrosine <=> 3-(4-Hydroxyphenyl)pyruvate. L-Tyrosine + 2-Oxoglutarate <=> 3-(4-Hydroxyphenyl)pyruvate + L-Glutamate (R00734, EC 2.6.1.1, 2.6.1.5, 2.6.1.9). Catalysed by aspartate aminotransferase, chloroplastic: ASP5; tyrosine aminotransferase: TAT7, 132180545, 132180547, 132181414, 132181756, 132182777; histidinol-phosphate aminotransferase: 132184293; aspartate aminotransferase, cytoplasmic: ASP3; aspartate aminotransferase, mitochondrial: 132161598, ASP1, 132192364; bifunctional aspartate aminotransferase and glutamate/aspartate-prephenate aminotransferase: AAT (132165269).
2. 3-(4-Hydroxyphenyl)pyruvate <=> Homogentisate. 3-(4-Hydroxyphenyl)pyruvate + Oxygen <=> Homogentisate + CO2 (R02521, EC 1.13.11.27). Catalysed by 4-hydroxyphenylpyruvate dioxygenase: PDS1 (132180994).
3. Homogentisate <=> 4-Maleylacetoacetate. Homogentisate + Oxygen <=> 4-Maleylacetoacetate (R02519, EC 1.13.11.5). Catalysed by homogentisate 1,2-dioxygenase: HGO (132176393).
4. 4-Maleylacetoacetate <=> 4-Fumarylacetoacetate (R03181, EC 5.2.1.2). Catalysed by maleylacetoacetate isomerase: 132178823.
5. 4-Fumarylacetoacetate <=> Acetoacetate + Fumarate. Acetoacetate + Fumarate <=> 4-Fumarylacetoacetate + H2O (R01364, EC 3.7.1.2). Catalysed by fumarylacetoacetase: 132170162, 132170441.

Reaction sequence 44
1. L-Aspartate <=> Iminoaspartate. L-Aspartate + Oxygen <=> Iminoaspartate + Hydrogen peroxide (R00481, EC 1.4.3.16). Catalysed by L-aspartate oxidase: 132180814, AO (132180815).
2. Iminoaspartate <=> Quinolinate. Quinolinate + 2 H2O + Orthophosphate <=> Iminoaspartate + Glycerone phosphate (R04292, EC 2.5.1.72). Catalysed by quinolinate synthase: QS (132175515).
3. Quinolinate <=> Nicotinate D-ribonucleotide. Nicotinate D-ribonucleotide + Diphosphate + CO2 <=> Quinolinate + 5-Phospho-alpha-D-ribose 1-diphosphate (R03348, EC 2.4.2.19). Catalysed by nicotinate-nucleotide pyrophosphorylase (carboxylating): QPT (132179361).
4. Nicotinate D-ribonucleotide <=> Deamino-NAD+. ATP + Nicotinate D-ribonucleotide <=> Diphosphate + Deamino-NAD+ (R03005, EC 2.7.7.1, 2.7.7.18). Catalysed by nicotinamide mononucleotide adenylyltransferase: NMNAT (132173703).
5. Deamino-NAD+ <=> NAD+. ATP + Deamino-NAD+ + L-Glutamine + H2O <=> AMP + Diphosphate + NAD+ + L-Glutamate (R00257, EC 6.3.5.1). Catalysed by NAD+ synthase (glutamine-hydrolysing): 132176613.

Reaction sequence 45
1. Pantothenate <=> D-4'-Phosphopantothenate. ATP + Pantothenate <=> ADP + D-4'-Phosphopantothenate (R03018, EC 2.7.1.33). Catalysed by type II pantothenate kinase: PANK1 (132179359).
2. D-4'-Phosphopantothenate <=> (R)-4'-Phosphopantothenoyl-L-cysteine. ATP + D-4'-Phosphopantothenate + L-Cysteine <=> AMP + Diphosphate + (R)-4'-Phosphopantothenoyl-L-cysteine (R04230, EC 6.3.2.51). Catalysed by phosphopantothenate---cysteine ligase (ATP): 132182469.
3. (R)-4'-Phosphopantothenoyl-L-cysteine <=> Pantetheine 4'-phosphate. (R)-4'-Phosphopantothenoyl-L-cysteine <=> Pantetheine 4'-phosphate + CO2 (R03269, EC 4.1.1.36). Catalysed by phosphopantothenoylcysteine decarboxylase: 132174134, 132176526.
4. Pantetheine 4'-phosphate <=> Dephospho-CoA. ATP + Pantetheine 4'-phosphate <=> Diphosphate + Dephospho-CoA (R03035, EC 2.7.7.3). Catalysed by pantetheine-phosphate adenylyltransferase: COAD (132188767).
5. Dephospho-CoA <=> CoA. ATP + Dephospho-CoA <=> ADP + CoA (R00130, EC 2.7.1.24). Catalysed by dephospho-CoA kinase: ATCOAE (132172705).

Reaction sequence 46
1. Pimeloyl-[acyl-carrier protein] <=> 8-Amino-7-oxononanoate. Pimeloyl-[acyl-carrier protein] + L-Alanine <=> 8-Amino-7-oxononanoate + Acyl-carrier protein + CO2 (R10124, EC 2.3.1.47). Catalysed by 8-amino-7-oxononanoate synthase: 132180307, BIOF (132182774).
2. New starting compound: Pimeloyl-CoA <=> 8-Amino-7-oxononanoate. Pimeloyl-CoA + L-Alanine <=> 8-Amino-7-oxononanoate + CoA + CO2 (R03210, EC 2.3.1.47). Catalysed by 8-amino-7-oxononanoate synthase: 132180307, BIOF.
3. 8-Amino-7-oxononanoate <=> 7,8-Diaminononanoate. S-Adenosyl-L-methionine + 8-Amino-7-oxononanoate <=> S-Adenosyl-4-methylthio-2-oxobutanoate + 7,8-Diaminononanoate (R03231, EC 2.6.1.62). Catalysed by bifunctional dethiobiotin synthetase / spermidine---8-amino-7-oxononanoate transaminase: BIO1 (132190968).
4. 7,8-Diaminononanoate <=> Dethiobiotin. ATP + 7,8-Diaminononanoate + CO2 <=> ADP + Orthophosphate + Dethiobiotin (R03182, EC 6.3.3.3). Catalysed by bifunctional dethiobiotin synthetase / spermidine---8-amino-7-oxononanoate transaminase: BIO1.
5. Dethiobiotin <=> Biotin. Dethiobiotin + Sulfur donor + 2 S-Adenosyl-L-methionine + 2 e- + 2 H+ <=> Biotin + 2 L-Methionine + 2 5'-Deoxyadenosine (R01078, EC 2.8.1.6). Catalysed by biotin synthase: BIO2 (132161706).

Reaction sequence 47
1. Palmitoyl-CoA <=> 3-Dehydrosphinganine. Palmitoyl-CoA + L-Serine <=> 3-Dehydrosphinganine + CoA + CO2 (R01281, EC 2.3.1.50). Catalysed by serine palmitoyltransferase: 132170353, 132170864, LCB2 (132174648), 132180309.
2. 3-Dehydrosphinganine <=> Sphinganine. Sphinganine + NADP+ <=> 3-Dehydrosphinganine + NADPH + H+ (R02978, EC 1.1.1.102). Catalysed by 3-dehydrosphinganine reductase: 132180428, 132182156.
3. Sphinganine <=> Dihydroceramide. Acyl-CoA + Sphinganine <=> CoA + Dihydroceramide (R06517, EC 2.3.1.291). Catalysed by ceramide synthase: LOH2 (132178542).
4. Dihydroceramide <=> N-Acylsphingosine. Dihydroceramide + 2 Ferrocytochrome b5 + Oxygen + 2 H+ <=> N-Acylsphingosine + 2 Ferricytochrome b5 + 2 H2O (R06519, EC 1.14.19.17). Catalysed by sphingolipid 4-desaturase/C4-monooxygenase: DES-1-LIKE (132170731).
5. N-Acylsphingosine <=> Sphingosine. N-Acylsphingosine + H2O <=> Fatty acid + Sphingosine (R01494, EC 3.5.1.23). Catalysed by neutral ceramidase: 132162617, 132163364, 132164698.

Reaction sequence 48
1. (Glc)3 (GlcNAc)2 (Man)9 (Asn)1 <=> (Glc)2 (GlcNAc)2 (Man)9 (Asn)1. H2O + G00009 <=> beta-D-Glucose + G00171 (R05979, EC 3.2.1.106). Catalysed by mannosyl-oligosaccharide glucosidase: GCS1 (132176975), 132178849.
2. (Glc)2 (GlcNAc)2 (Man)9 (Asn)1 <=> (Glc)1 (GlcNAc)2 (Man)9 (Asn)1. H2O + G00171 <=> D-Glucose + G00010 (R05980, EC 3.2.1.207). Catalysed by mannosyl-oligosaccharide alpha-1,3-glucosidase: RSW3 (132165338).
3. (Glc)1 (GlcNAc)2 (Man)9 (Asn)1 <=> (GlcNAc)2 (Man)9 (Asn)1. H2O + G00010 <=> D-Glucose + G00011 (R05981, EC 3.2.1.207). Catalysed by mannosyl-oligosaccharide alpha-1,3-glucosidase: RSW3.
4. (GlcNAc)2 (Man)9 (Asn)1 <=> (GlcNAc)2 (Man)8 (Asn)1. H2O + G00011 <=> D-Mannose + G10694 (R06722, EC 3.2.1.209). Catalysed by endoplasmic reticulum Man9GlcNAc2 1,2-alpha-mannosidase: MNS3 (132168679).
5. (GlcNAc)2 (Man)8 (Asn)1 <=> (GlcNAc)2 (Man)5 (Asn)1. G10694 + 3 H2O <=> G00012 + 3 D-Mannose (R12479, EC 3.2.1.113). Catalysed by mannosyl-oligosaccharide alpha-1,2-mannosidase: MNS1 (132186715).

Reaction sequence 49
1. D-Glucose 1-phosphate <=> UDP-glucose. UTP + D-Glucose 1-phosphate <=> Diphosphate + UDP-glucose (R00289, EC 2.7.7.64, 2.7.7.9). Catalysed by UTP--glucose-1-phosphate uridylyltransferase: 132181251, 132187122; UDP-sugar pyrophosphorylase: USP (132185829); UTP---glucose-1-phosphate uridylyltransferase: UGP3 (132186972).
2. UDP-glucose <=> Amylose. UDP-glucose + Amylose <=> UDP + Amylose (R00292, EC 2.4.1.242). Catalysed by granule-bound starch synthase: 132173938, 132186901.
3. From the substrate of step 1: D-Glucose 1-phosphate <=> ADP-glucose. ATP + D-Glucose 1-phosphate <=> Diphosphate + ADP-glucose (R00948, EC 2.7.7.27). Catalysed by glucose-1-phosphate adenylyltransferase: 132162329, 132177060, ADG1 (132181177), APL1 (132182906), 132189130.
4. ADP-glucose <=> Amylose. ADP-glucose + Amylose <=> ADP + Amylose (R02421, EC 2.4.1.21, 2.4.1.242). Catalysed by starch synthase: SS1 (132167978), SS4 (132168856), 132168877, SS3 (132171324), SS2 (132180734), 132190479; granule-bound starch synthase: 132173938, 132186901.
5. Amylose <=> Starch (R02110, EC 2.4.1.18). Catalysed by 1,4-alpha-glucan branching enzyme: EMB2729 (132175455), 132189181, 132191958.

Reaction sequence 50
1. GTP <=> (8S)-3',8-Cyclo-7,8-dihydroguanosine 5'-triphosphate. GTP + S-Adenosyl-L-methionine + Reduced acceptor <=> (8S)-3',8-Cyclo-7,8-dihydroguanosine 5'-triphosphate + 5'-Deoxyadenosine + L-Methionine + Acceptor (R09394, EC 4.1.99.22). Catalysed by GTP 3',8-cyclase: CNX2 (132167825).
2. (8S)-3',8-Cyclo-7,8-dihydroguanosine 5'-triphosphate <=> Precursor Z. (8S)-3',8-Cyclo-7,8-dihydroguanosine 5'-triphosphate + H2O <=> Precursor Z + Diphosphate (R11372, EC 4.6.1.17). Catalysed by cyclic pyranopterin monophosphate synthase: CNX3 (132187183).
3. Precursor Z <=> Molybdopterin. Precursor Z + 2 Thiocarboxy-[sulfur-carrier protein] <=> Molybdopterin + 2 Sulfur-carrier protein (R09395, EC 2.8.1.12). Catalysed by molybdopterin synthase catalytic subunit: 132163427.
4. Molybdopterin <=> Adenylated molybdopterin. ATP + Molybdopterin <=> Diphosphate + Adenylated molybdopterin (R09726, EC 2.7.7.75). Catalysed by gephyrin: B73 (132163270).
5. Adenylated molybdopterin <=> Molybdoenzyme molybdenum cofactor. Adenylated molybdopterin + Molybdate <=> Molybdoenzyme molybdenum cofactor + AMP + H2O (R09735, EC 2.10.1.1). Catalysed by gephyrin: B73.

Reaction sequence 51
1. IMP <=> N6-(1,2-Dicarboxyethyl)-AMP. GTP + IMP + L-Aspartate <=> GDP + Orthophosphate + N6-(1,2-Dicarboxyethyl)-AMP (R01135, EC 6.3.4.4). Catalysed by adenylosuccinate synthase: ADSS (132161616).
2. N6-(1,2-Dicarboxyethyl)-AMP <=> AMP. N6-(1,2-Dicarboxyethyl)-AMP <=> Fumarate + AMP (R01083, EC 4.3.2.2). Catalysed by adenylosuccinate lyase: 132186153.
3. AMP <=> ADP. ATP + AMP <=> 2 ADP (R00127, EC 2.7.4.3). Catalysed by adenylate kinase: ADK1 (132174868), 132175188, 132178480, 132181303, 132181695, 132185646, 132186966, AMK2 (132190129), 132191140, ADK (132191549); adenylate kinase: 132162733, 132162738, 132164052.
4. ADP <=> ATP. ATP + NDP <=> ADP + Nucleoside triphosphate (R00331, EC 2.7.4.6). Catalysed by nucleoside-diphosphate kinase: NDPK1, 132167756, 132170483, 132172769, 132173507, 132176540.

Reaction sequence 52
1. 9'-cis-Neoxanthin <=> Xanthoxin. 9'-cis-Neoxanthin + Oxygen <=> Xanthoxin + C25-Allenic-apo-aldehyde (R06952, EC 1.13.11.51). Catalysed by 9-cis-epoxycarotenoid dioxygenase: NCED5 (132171134), NCED4 (132173642), 132176674, NCED6 (132177858).
2. New starting compound: 9-cis-Violaxanthin <=> Xanthoxin. 9-cis-Violaxanthin + Oxygen <=> Xanthoxin + C25-Epoxy-apo-aldehyde (R06953, EC 1.13.11.51). Catalysed by 9-cis-epoxycarotenoid dioxygenase: NCED5, NCED4, 132176674, NCED6.
3. Xanthoxin <=> Abscisic aldehyde. Xanthoxin + NAD+ <=> Abscisic aldehyde + NADH + H+ (R06954, EC 1.1.1.288). Catalysed by xanthoxin dehydrogenase: ABA2 (132185686).
4. Abscisic aldehyde <=> Abscisate. Abscisic aldehyde + H2O + Oxygen <=> Abscisate + Hydrogen peroxide (R06957, EC 1.2.3.14). Catalysed by abscisic-aldehyde oxidase: 132163262.

Reaction sequence 53
1. Phosphoenolpyruvate <=> Oxaloacetate. Reaction R00345 (132175815, PPC4, 132180458), as in step 1 of reaction sequence 37.
2. Oxaloacetate <=> (S)-Malate. (S)-Malate + NADP+ <=> Oxaloacetate + NADPH + H+ (R00343, EC 1.1.1.82). Catalysed by malate dehydrogenase (NADP+): 132186174, 132188038.
3. (S)-Malate <=> Pyruvate + CO2. (S)-Malate + NADP+ <=> Pyruvate + CO2 + NADPH + H+ (R00216, EC 1.1.1.40). Catalysed by malate dehydrogenase (oxaloacetate-decarboxylating)(NADP+): 132165424, NADP-ME4 (132186419), 132190461.
4. Pyruvate <=> Phosphoenolpyruvate. Reaction R00206 (PPDK), as in step 8 of reaction sequence 37.

Reaction sequence 54
1. Glycine + Lipoylprotein <=> [Protein]-S8-aminomethyldihydrolipoyllysine + CO2 (R03425, EC 1.4.4.2). Catalysed by glycine cleavage system P protein (glycine dehydrogenase): GLDP2.
2. [Protein]-S8-aminomethyldihydrolipoyllysine + Tetrahydrofolate <=> Dihydrolipoylprotein + 5,10-Methylenetetrahydrofolate + Ammonia (R04125, EC 2.1.2.10). Catalysed by glycine cleavage system T protein (aminomethyltransferase): 132172457.
3. Dihydrolipoylprotein <=> Lipoylprotein. Dihydrolipoylprotein + NAD+ <=> Lipoylprotein + NADH + H+ (R03815, EC 1.8.1.4). Catalysed by dihydrolipoyl dehydrogenase: MTLPD2, 132163379.
4. From the substrate of step 2: Glycine + Tetrahydrofolate <=> Ammonia + 5,10-Methylenetetrahydrofolate. Reaction R01221 (GLDP2, MTLPD2, 132163379, 132172457, 132171288, 132174968), as in step 10 of reaction sequence 14.

Reaction sequence 55
1. 3-Methyl-2-oxobutanoic acid + Acetyl-CoA <=> alpha-Isopropylmalate. alpha-Isopropylmalate + CoA <=> Acetyl-CoA + 3-Methyl-2-oxobutanoic acid + H2O (R01213, EC 2.3.3.13). Catalysed by 2-isopropylmalate synthase: 132178273.
2. alpha-Isopropylmalate => (2R,3S)-3-Isopropylmalate. alpha-Isopropylmalate <=> 2-Isopropylmaleate + H2O (R03968, EC 4.2.1.33). Catalysed by 3-isopropylmalate/(R)-2-methylmalate dehydratase large subunit: 132177413, 132178313; 3-isopropylmalate/(R)-2-methylmalate dehydratase small subunit: 132184183. Then: (2R,3S)-3-Isopropylmalate <=> 2-Isopropylmaleate + H2O (R04001, EC 4.2.1.33). Catalysed by 3-isopropylmalate/(R)-2-methylmalate dehydratase large subunit: 132177413, 132178313; 3-isopropylmalate/(R)-2-methylmalate dehydratase small subunit: 132184183.
3. (2R,3S)-3-Isopropylmalate <=> 4-Methyl-2-oxopentanoate. (2R,3S)-3-Isopropylmalate + NAD+ <=> (2S)-2-Isopropyl-3-oxosuccinate + NADH + H+ (R04426, EC 1.1.1.85). Catalysed by 3-isopropylmalate dehydrogenase: 132187386. Then: 4-Methyl-2-oxopentanoate + CO2 <=> (2S)-2-Isopropyl-3-oxosuccinate (R01652). Non-enzymatic.

Reaction sequence 56 (genes listed for only part of it)
1. Acetyl-CoA <=> Malonyl-CoA. ATP + Acetyl-CoA + HCO3- <=> ADP + Orthophosphate + Malonyl-CoA (R00742, EC 6.4.1.2). Catalysed by acetyl-CoA carboxylase, biotin carboxylase subunit: CAC2 (132184147), 132185480; acetyl-CoA carboxylase carboxyl transferase subunit alpha: 132186823, CAC3 (132191491); acetyl-CoA carboxylase biotin carboxyl carrier protein: CAC1 (132170424), BCCP2 (132181137); acetyl-CoA carboxylase / biotin carboxylase 1: 132175998.
2. Malonyl-CoA <=> Malonyl-[acyl-carrier protein]. Malonyl-CoA + Acyl-carrier protein <=> CoA + Malonyl-[acyl-carrier protein] (R01626, EC 2.3.1.39). Catalysed by [acyl-carrier-protein] S-malonyltransferase: EMB3147 (132163505).
3. From the substrate of step 1: Acetyl-CoA <=> Acetyl-[acyl-carrier protein]. Reaction R01624. No gene is listed for this step.
4. Acetyl-[acyl-carrier protein] + Malonyl-[acyl-carrier protein] <=> Acetoacetyl-[acp]. Reaction R04355 (FAB1, KASI, 132174809, 132181132), as in step 1 of reaction sequence 1.
- Alternative to steps 3-4: Acetyl-CoA + Malonyl-[acyl-carrier protein] <=> Acetoacetyl-[acp]. Acetyl-CoA + Malonyl-[acyl-carrier protein] <=> Acetoacetyl-[acp] + CoA + CO2 (R10707, EC 2.3.1.180). Catalysed by 3-oxoacyl-[acyl-carrier-protein] synthase III: 132176422.

Name of this pathway: Metabolic pathways - Corylus avellana (European hazelnut)
KEGG pathway cave01100
